One subsystem of fluxes_TFA_aerobic (danielpgp1012/Systems-Biology), a genome-scale metabolic model of Escherichia coli str. K-12 substr. MG1655: 9 reactions and 22 genes.

1. Acetate kinase, EC 2.7.2.1, 2.7.2.15
   Acetate + ATP + H+ <-> Acetyl phosphate + ADP  (cytosol)
   Genes: tdcD or ackA or purT

2. Phosphotransacetylase, EC 2.3.1.8
   Acetyl-CoA + H+ + Phosphate <-> Acetyl phosphate + CoA  (cytosol)
   Genes: pta or eutD

3. Acetyl-CoA synthetase, EC 6.2.1.1
   Acetate + ATP + CoA + H+ -> Acetyl-CoA + AMP + Diphosphate  (cytosol)
   Genes: acs

4. Acetaldehyde dehydrogenase (acetylating), EC 1.2.1.10
   Acetaldehyde + CoA + NAD+ <-> Acetyl-CoA + H+ + NADH  (cytosol)
   Genes: mhpF or adhE

5. Pyruvate synthase
   CoA + 2 flavodoxin semi oxidized + H+ + Pyruvate <-> Acetyl-CoA + CO2 + 2 Flavodoxin reduced  (cytosol)
   Genes: (fldA and ydbK) or (fldB and ydbK)

6. Alcohol dehydrogenase (ethanol), EC 1.1.1.1, 1.1.1.71
   Ethanol + NAD+ <-> Acetaldehyde + H+ + NADH  (cytosol)
   Genes: adhP or adhE or frmA

7. D-lactate dehydrogenase, EC 1.1.1.28
   D-Lactate + NAD+ <-> H+ + NADH + Pyruvate  (cytosol)
   Genes: dld or ldhA

8. Pyruvate formate lyase, EC 2.3.1.54
   CoA + Pyruvate -> Acetyl-CoA + Formate  (cytosol)
   Genes: (pflA and pflB) or (pflA and tdcE) or (pflD and pflC) or ((pflA and pflB) and grcA)

9. Oxaloacetate decarboxylase, EC 1.1.1.38, 1.1.1.40, 4.1.1.3
   H+ + Oxaloacetate -> CO2 + Pyruvate  (cytosol)
   Genes: eda

Subsystem: Pyruvate Metabolism